Cardiolipin Biosynthesis CL(18:0/18:0/18:0/20:1(11Z)) (SMP0081238, PW082254)

Organism: Arabidopsis thaliana
Category: Metabolite Pathway / Metabolic

Description
Cardiolipin (CL) is an important component of the inner mitochondrial membrane, and it is essential for the optimal function of numerous enzymes that are involved in mitochondrial energy metabolism (Wikipedia). Cardiolipin biosynthesis occurs mainly in the mitochondria. All membrane-localized enzymes are coloured dark green in the image. First, dihydroxyacetone phosphate (or glycerone phosphate) from glycolysis is used by the chloroplastic enzyme glycerol-3-phosphate dehydrogenase [NAD(+)] to synthesize sn-glycerol 3-phosphate. Second, the mitochondrial enzyme glycerol-3-phosphate acyltransferase esterifies an acyl-group to the sn-1 position of sn-glycerol 3-phosphate to form 1-acyl-sn-glycerol 3-phosphate (lysophosphatidic acid or LPA). Third, the enzyme 1-acyl-sn-glycerol-3-phosphate acyltransferase converts LPA into phosphatidic acid (PA or 1,2-diacyl-sn-glycerol 3-phosphate) by esterifying an acyl-group to the sn-2 position of the glycerol backbone. PA is then transferred to the inner mitochondrial membrane to continue cardiolipin synthesis. Fourth, magnesium-dependent phosphatidate cytidylyltransferase catalyzes the conversion of PA into CDP-diacylglycerol. Fifth, CDP-diacylglycerol--glycerol-3-phosphate 3-phosphatidyltransferase synthesizes phosphatidylglycerophosphate (PGP). Sixth, phosphatidylglycerophosphatase and protein-tyrosine phosphatase dephosphorylates PGP to form phosphatidylglycerol (PG). Last, cardiolipin synthase catalyzes the synthesis of cardiolipin by transferring a phosphatidyl group from a second CDP-diacylglycerol to PG. It requires a divalent metal cation cofactor.

Reactions
1. NADH + Dihydroxyacetone phosphate + Hydrogen Ion => NAD + Glycerol 3-phosphate; enzyme: Glycerol-3-phosphate dehydrogenase [NAD(+)], chloroplastic (DHAPRD)
2. Stearoyl-CoA + Glycerol 3-phosphate => Coenzyme A + LPA(18:0/0:0); enzyme: glycerol-3-phosphate acyltransferase 1 (GPAT1)
3. Stearoyl-CoA + LPA(18:0/0:0) => Coenzyme A + PA(18:0/18:0); enzyme: 1-acyl-sn-glycerol-3-phosphate acyltransferase 3 (LPAT3)
4. Transport: PA(18:0/18:0) [Mitochondrial Outer Membrane] => PA(18:0/18:0) [Mitochondrial Inner Membrane]
5. Cytidine triphosphate + PA(18:0/18:0) => Pyrophosphate + CDP-DG(18:0/18:0); enzyme: Phosphatidate cytidylyltransferase 1 (CDS1); EC 2.7.7.41
6. CDP-DG(18:0/18:0) + Glycerol 3-phosphate => Cytidine monophosphate + PGP(18:0/18:0); enzyme: CDP-diacylglycerol--glycerol-3-phosphate 3-phosphatidyltransferase 1, chloroplastic (PGP1); EC 2.7.8.5
7. Water + PGP(18:0/18:0) => PG(18:0/18:0) + Phosphate; enzyme: Putative dual specificity protein phosphatase DSP8 (AT2G35680)
8. PG(18:0/18:0) + CDP-DG(18:0/20:1(11Z)) => Cytidine monophosphate + CL(18:0/18:0/18:0/20:1(11Z)); enzyme: Cardiolipin synthase (CMP-forming), mitochondrial (CLS)

Linked pathways
Glycolysis via Dihydroxyacetone phosphate

Proteins
Cardiolipin synthase (CMP-forming), mitochondrial (CLS, Q93YW7); Phosphatidate cytidylyltransferase 1 (CDS1, O04928); 1-acyl-sn-glycerol-3-phosphate acyltransferase 3 (LPAT3, Q9SYC8); Putative dual specificity protein phosphatase DSP8 (AT2G35680, Q9ZQP1); glycerol-3-phosphate acyltransferase 1 (GPAT1, Q9SHJ5); CDP-diacylglycerol--glycerol-3-phosphate 3-phosphatidyltransferase 1, chloroplastic (PGP1, O80952); Glycerol-3-phosphate dehydrogenase [NAD(+)] 1, chloroplastic (DHAPRD, Q9SCX9)

Metabolites
CDP-DG(18:0/18:0); CDP-DG(18:0/20:1(11Z)); CL(18:0/18:0/18:0/20:1(11Z)); Coenzyme A; Cytidine monophosphate; Cytidine triphosphate; Dihydroxyacetone phosphate; Glycerol 3-phosphate; Hydrogen Ion; LPA(18:0/0:0); NAD; NADH; PA(18:0/18:0); PG(18:0/18:0); PGP(18:0/18:0); Phosphate; Pyrophosphate; Stearoyl-CoA; Water

References
PMID 22409430, PMID 22303259, PMID 9628582, PMID 27862469, PMID 14593172, PMID 12897259, PMID 11130712, PMID 14993207, PMID 9085581, PMID 12068104, PMID 10617197